One subsystem of Stanieria-Cyanosphaera (paromita98/RECONSTRUCTION-OF-GENOME-SCALE-METABOLIC-MODEL), a genome-scale metabolic model of Stanieria cyanosphaera: 7 reactions and 8 genes.

1. carbonate hydro-lyase (carbon-dioxide-forming), EC 4.2.1.1
   H+ + H2CO3 ⇌ H2O + CO2  (cytosol)
   Genes: NC_019748_1_1562470_1561961 and NC_019748_1_1563176_1562583 and NC_019748_1_4406136_4404955 and NC_019748_1_664004_665503 and NC_019748_1_964535_963957

2. 3-oxopropanoate:NADP+ oxidoreductase (CoA-malonylating), EC 1.2.1.18
   NADP + CoA + 3-Oxopropanoate ⇌ H+ + NADPH + Malonyl-CoA  (cytosol)

3. 3-Hydroxypropionyl-CoA hydro-lyase, EC 4.2.1.116
   3-Hydroxypropanoyl-CoA ⇌ H2O + Acrylyl-CoA  (cytosol)

4. Acetyl-CoA carbon-dioxide ligase, EC 2.1.3.15
   Acetyl-CoA + carboxybiotin → Malonyl-CoA + BIOT  (cytosol)
   Genes: NC_019748_1_4239813_4240766 and NC_019748_1_4857922_4858770

5. 3-hydroxypropionate:NADP+ oxidoreductase, EC 1.1.1.298
   H+ + NADPH + 3-Oxopropanoate → NADP + Hydracrylic acid  (cytosol)

6. biotin-carboxyl-carrier-protein:carbon-dioxide ligase (ADP-forming), EC 6.3.4.14
   ATP + H2CO3 + Holo-[carboxylase] → Phosphate + H+ + ADP + Carboxybiotin-carboxyl-carrier protein  (cytosol)
   Genes: NC_019748_1_3792002_3790671

7. Acetyl-CoA:carbon-dioxide ligase (ADP-forming), EC 2.1.3.15
   Acetyl-CoA + Carboxybiotin-carboxyl-carrier protein → Malonyl-CoA + Holo-[carboxylase]  (cytosol)
   Genes: NC_019748_1_4239813_4240766 and NC_019748_1_4857922_4858770

Genes: NC_019748_1_1562470_1561961, NC_019748_1_1563176_1562583, NC_019748_1_4406136_4404955, NC_019748_1_664004_665503, NC_019748_1_964535_963957, NC_019748_1_4239813_4240766, NC_019748_1_4857922_4858770, NC_019748_1_3792002_3790671

Subsystem: glyoxylate assimilation